sucrose degradation I (sucrose phosphotransferase) in an organism or community that the file does not name
Subsystem of agita_genomic (mishakula-group/Dechloromonas_agitata_GSM), a genome-scale metabolic model of an organism or community that the file does not name. It holds 3 reactions and 2 genes.

- ATP-c0 + D-Fructose-c0 -> H+-c0 + ADP-c0 + D-fructose-6-phosphate in the cytosol. ATP:D-fructose 6-phosphotransferase (EC 2.7.1.4), encoded by NZ_KI912532_1_1518176_1517277 or NZ_KI912532_1_839601_840488. KEGG R00760; MetaNetX MNXR106668.
- ATP-c0 + D-Fructose-c0 -> H+-c0 + ADP-c0 + beta-D-Fructose 6-phosphate-c0 in the cytosol. ATP:D-fructose 6-phosphotransferase (EC 2.7.1.4), encoded by NZ_KI912532_1_1518176_1517277 or NZ_KI912532_1_839601_840488.
- ATP-c0 + beta-D-Fructose-c0 -> H+-c0 + ADP-c0 + beta-D-Fructose 6-phosphate-c0 in the cytosol. ATP:D-fructose 6-phosphotransferase (EC 2.7.1.4), encoded by NZ_KI912532_1_1518176_1517277 or NZ_KI912532_1_839601_840488.

Genes: NZ_KI912532_1_1518176_1517277, NZ_KI912532_1_839601_840488